DNA replication - Vibrio sp. dhg
KEGG pathway vid03030
Organism: Vibrio sp. dhg (Prokaryotes > Bacteria > other Gammaproteobacteria > Vibrio)
Derived from the reference map by orthology, which does not show that the pathway is active here.
Only part of this genome's gene assignments is listed here.
Class: Genetic Information Processing > Replication and repair

[Genes]
  ligA (DBX26_03880): (GenBank) DNA ligase [K01972; EC 6.5.1.2]
  DBX26_13640: replicative DNA helicase [K02314; EC 5.6.2.3]
  DBX26_01870: DNA primase [K02316; EC 2.7.7.101]
  DBX26_00290: DNA polymerase I [K02335; EC 2.7.7.7]
  DBX26_10755: DNA polymerase III subunit alpha [K02337; EC 2.7.7.7]
  DBX26_15475: DNA polymerase III subunit beta [K02338; EC 2.7.7.7]
  DBX26_13150: DNA polymerase III subunit chi [K02339; EC 2.7.7.7]
  DBX26_03460: DNA polymerase III subunit delta [K02340; EC 2.7.7.7]
  holB (DBX26_09540): (GenBank) DNA polymerase III subunit delta' [K02341; EC 2.7.7.7]
  DBX26_08885: 3'-5' exonuclease [K02342; EC 2.7.7.7]
  DBX26_10700: DNA polymerase III subunit epsilon [K02342; EC 2.7.7.7]
  DBX26_11850: DNA polymerase III subunit epsilon [K02342; EC 2.7.7.7]
  DBX26_14325: 3'-5' exonuclease [K02342; EC 2.7.7.7]
  DBX26_18805: DNA polymerase III subunit epsilon [K02342; EC 2.7.7.7]
  DBX26_23030: 3'-5' exonuclease [K02342; EC 2.7.7.7]
  DBX26_10115: DNA polymerase III subunit gamma/tau [K02343; EC 2.7.7.7]
  DBX26_11905: DNA polymerase III subunit psi [K02344; EC 2.7.7.7]
  DBX26_10705: ribonuclease HI [K03469; EC 3.1.26.4]
  DBX26_10760: ribonuclease HII [K03470; EC 3.1.26.4]
